One subsystem of universe_draft (cdanielmachado/carveme), a genome-scale metabolic model of an organism or community that the file does not name: 70 reactions.
The model file names no subsystems; reactions are grouped by the subsystem or pathway that their identifiers have in BiGG, VMH, KEGG or MetaCyc, so a group may be only a fragment of its pathway.

reaction | equation | compartment | EC | gene rule | PMID
1-Aminocyclopropane-1-carboxylate transport, mitochondria | 1-Aminocyclopropane-1-carboxylate [cytosol] <=> 1-Aminocyclopropane-1-carboxylate [mitochondria] | several | - | - | -
2,3-Dihydroxy-3-methylbutanoate transport, mitochondria | (R)-2,3-Dihydroxy-3-methylbutanoate [cytosol] <=> (R)-2,3-Dihydroxy-3-methylbutanoate [mitochondria] | several | - | - | -
Glycerate transport, mitochondria | D-Glycerate 2-phosphate [cytosol] <=> D-Glycerate 2-phosphate [mitochondria] | several | - | - | -
Gamma-aminobutyric acid permease, mitochondrial | 4-Aminobutanoate [cytosol] + H+ [cytosol] <=> 4-Aminobutanoate [mitochondria] + H+ [mitochondria] | several | - | - | -
Glutamate:gamma-aminobutyrate antiporter, mitochondrial irreversible | 4-Aminobutanoate [cytosol] + L-Glutamate [mitochondria] <=> L-Glutamate [cytosol] + 4-Aminobutanoate [mitochondria] | several | - | - | -
Glutamate:Na+ symporter, mitochondrial | L-Glutamate [cytosol] + Sodium [cytosol] <=> L-Glutamate [mitochondria] + Sodium [mitochondria] | several | - | - | -
4-Methyl-2-oxopentanoate transport via diffusion, mitochondria | 4-Methyl-2-oxopentanoate [cytosol] <=> 4-Methyl-2-oxopentanoate [mitochondria] | several | - | - | -
5-Formyltetrahydrofolate uptake carrier, mitochondria | 5-Formyltetrahydrofolate [cytosol] + H+ [cytosol] <=> 5-Formyltetrahydrofolate [mitochondria] + H+ [mitochondria] | several | - | - | -
5-Methylthioadenosine transport via diffusion, mitochondria | 5-Methylthioadenosine [cytosol] <=> 5-Methylthioadenosine [mitochondria] | several | - | - | -
Acetyl-CoA:CoA antiporter, mitochondrial | Acetyl-CoA [cytosol] + CoA [mitochondria] <=> CoA [cytosol] + Acetyl-CoA [mitochondria] | several | - | - | -
Efflux pump for O-acetylserine, mitochondria | O-Acetyl-L-serine [mitochondria] <=> O-Acetyl-L-serine [cytosol] | several | - | - | -
Neutral amino acid transporter (ala-L), mitochondrial | L-Alanine [cytosol] + Sodium [cytosol] <=> L-Alanine [mitochondria] + Sodium [mitochondria] | several | - | - | -
Amino acid transporter (ala-L), mitochondrial | L-Alanine [cytosol] + H+ [cytosol] <=> L-Alanine [mitochondria] + H+ [mitochondria] | several | - | - | -
Allantoin permease, mitochondrial | Allantoin [cytosol] + H+ [cytosol] <=> 2 H+ [mitochondria] + Allantoin [mitochondria] | several | - | - | -
Allantoate transport via diffusion, mitochondria | Allantoate [cytosol] <=> Allantoate [mitochondria] | several | - | - | -
S-Adenosylmethioninamine transport via diffusion, mitochondria | S-Adenosylmethioninamine [cytosol] <=> S-Adenosylmethioninamine [mitochondria] | several | - | - | -
Asparagine/Na+ symporter, mitochondrial | L-Asparagine [cytosol] + Sodium [cytosol] <=> L-Asparagine [mitochondria] + H+ [mitochondria] + Sodium [mitochondria] | several | - | - | -
Asparagine/H+ symporter, mitochondrial | L-Asparagine [cytosol] + H+ [cytosol] <=> L-Asparagine [mitochondria] + 2 H+ [mitochondria] | several | - | - | -
Aspartate:Na+ symporter, mitochondrial | L-Aspartate [cytosol] + Sodium [cytosol] <=> L-Aspartate [mitochondria] + Sodium [mitochondria] | several | - | - | -
ADP/ATP transporter, mitochondrial | ATP [cytosol] + ADP [mitochondria] + 3 H+ [mitochondria] <=> ADP [cytosol] + 3 H+ [cytosol] + ATP [mitochondria] | several | - | - | -
Deoxynucleotide carrier (dgtp), mitochondrial | DGDP [cytosol] + DGTP [mitochondria] <=> DGTP [cytosol] + H+ [mitochondria] + DGDP [mitochondria] | several | - | - | -
(S)-Dihydroorotate transport via diffusion, mitochondria | (S)-Dihydroorotate [cytosol] <=> H+ [mitochondria] + (S)-Dihydroorotate [mitochondria] | several | - | - | -
FADH2 transport, mitochondria | FADH2 [cytosol] <=> FADH2 [mitochondria] | several | - | - | -
FAD transport by free diffusion, mitochondria | FAD [cytosol] <=> FAD [mitochondria] | several | - | - | -
Formate transport out via proton symport, mitochondrial | Formate [mitochondria] + H+ [mitochondria] <=> Formate [cytosol] + H+ [cytosol] | several | - | - | -
Vacuolar amino acid transporter (gln-L), mitochondrial | L-Glutamine [cytosol] + H+ [cytosol] <=> H+ [mitochondria] + L-Glutamine [mitochondria] | several | - | - | -
Glycolate transport, mitochondria | Glycolate [cytosol] <=> Glycolate [mitochondria] | several | - | - | -
Neutral amino acid transporter (gly), mitochondrial | Glycine [cytosol] + Sodium [cytosol] <=> Glycine [mitochondria] + Sodium [mitochondria] | several | - | - | -
GMP transport, mitochondria | GMP [cytosol] <=> H+ [mitochondria] + GMP [mitochondria] | several | - | - | -
Hydrogen transport, mitochondria | H2 [cytosol] <=> H2 [mitochondria] | several | - | - | -
Hco3 transport, mitochondria | H+ [cytosol] + Bicarbonate [cytosol] <=> H+ [mitochondria] + Bicarbonate [mitochondria] | several | - | - | -
Homocysteine transport, mitochondria | L-Homocysteine [cytosol] <=> L-Homocysteine [mitochondria] | several | - | - | -
Vacuolar amino acid transporter (ile-L), mitochondrial | H+ [cytosol] + L-Isoleucine [cytosol] <=> H+ [mitochondria] + L-Isoleucine [mitochondria] | several | - | - | -
Vacuolar amino acid transporter (leu-L), mitochondrial | H+ [cytosol] + L-Leucine [cytosol] <=> H+ [mitochondria] + L-Leucine [mitochondria] | several | - | - | -
5,10-Methenyltetrahydrofolate uptake carrier, mitochondria | H+ [cytosol] + 5,10-Methenyltetrahydrofolate [cytosol] <=> H+ [mitochondria] + 5,10-Methenyltetrahydrofolate [mitochondria] | several | - | - | -
5,10-Methylenetetrahydrofolate uptake carrier, mitochondria | H+ [cytosol] + 5,10-Methylenetetrahydrofolate [cytosol] <=> H+ [mitochondria] + 5,10-Methylenetetrahydrofolate [mitochondria] | several | - | - | -
Na+-translocating F-type ATPase, mitochondrial | ATP [mitochondria] + H2O [mitochondria] + Sodium [mitochondria] <=> Sodium [cytosol] + ADP [mitochondria] + H+ [mitochondria] + Phosphate [mitochondria] | several | 3.6.3.7 | - | -
Na+/H+ antiporter, mitochondrial | Sodium [cytosol] + H+ [mitochondria] <=> H+ [cytosol] + Sodium [mitochondria] | several | - | - | -
Voltage-sensitive Na+ channel, mitochondrial | Sodium [cytosol] <=> Sodium [mitochondria] | several | - | - | -
Nadh transport, mitochondrial | NADH [cytosol] <=> NADH [mitochondria] | several | - | - | -
Nad transport, mitochondrial | NAD+ [cytosol] <=> NAD+ [mitochondria] | several | - | - | -
Ammonia transport, mitochondria | H+ [cytosol] + Ammonium [cytosol] <=> H+ [mitochondria] + Ammonium [mitochondria] | several | - | - | -
Dicarboxylate/tricarboxylate carrier (oaa:cit), mitochondrial | Oxaloacetate [cytosol] + Citrate [mitochondria] <=> Citrate [cytosol] + Oxaloacetate [mitochondria] | several | - | - | -
Dicarboxylate/tricarboxylate carrier (akg:cit), mitochondrial | 2-Oxoglutarate [cytosol] + Citrate [mitochondria] <=> Citrate [cytosol] + 2-Oxoglutarate [mitochondria] | several | - | - | -
Dicarboxylate/tricarboxylate carrier (akg:icit), mitochondrial | 2-Oxoglutarate [cytosol] + Isocitrate [mitochondria] <=> Isocitrate [cytosol] + 2-Oxoglutarate [mitochondria] | several | - | - | -
2-oxoglutarate transport to mitochondriat by sodium-ion symport | 2-Oxoglutarate [cytosol] + Sodium [cytosol] <=> 2-Oxoglutarate [mitochondria] + Sodium [mitochondria] | several | - | - | -
Dicarboxylate/tricarboxylate carrier (oaa:akg), mitochondrial | Oxaloacetate [cytosol] + 2-Oxoglutarate [mitochondria] <=> 2-Oxoglutarate [cytosol] + Oxaloacetate [mitochondria] | several | - | - | -
Dicarboxylate/tricarboxylate carrier (mal:oaa), mitochondrial | Oxaloacetate [cytosol] + L-Malate [mitochondria] <=> L-Malate [cytosol] + Oxaloacetate [mitochondria] | several | - | - | -
Dicarboxylate/tricarboxylate carrier (mal:icit), mitochondrial | L-Malate [cytosol] + Isocitrate [mitochondria] <=> Isocitrate [cytosol] + L-Malate [mitochondria] | several | - | - | -
Dicarboxylate/tricarboxylate carrier (oaa:icit), mitochondrial | Oxaloacetate [cytosol] + Isocitrate [mitochondria] <=> Isocitrate [cytosol] + Oxaloacetate [mitochondria] | several | - | - | -
L-malate transport to mitochondria by sodium-ion symport | L-Malate [cytosol] + Sodium [cytosol] <=> L-Malate [mitochondria] + Sodium [mitochondria] | several | - | - | -
Phosphate carrier, mitochondrial | Phosphate [cytosol] <=> Phosphate [mitochondria] | several | - | - | -
Pi:Na+ symporter, mitochondrial | Sodium [cytosol] + Phosphate [cytosol] <=> Phosphate [mitochondria] + Sodium [mitochondria] | several | - | - | -
Pantothentate transport, mitochondria | (R)-Pantothenate [cytosol] <=> (R)-Pantothenate [mitochondria] | several | - | - | -
Proline/Na+ symporter, mitochondrial | Sodium [cytosol] + L-Proline [cytosol] <=> L-Proline [mitochondria] + Sodium [mitochondria] | several | - | - | -
Putrecine:proton symporter (irreversible), mitochondria | H+ [cytosol] + Putrescine [cytosol] <=> H+ [mitochondria] + Putrescine [mitochondria] | several | - | - | -
Selenite transport via diffusion, mitochondria | Selenite [cytosol] <=> Selenite [mitochondria] | several | - | - | -
Neutral amino acid transporter (ser-L), mitochondrial | Sodium [cytosol] + L-Serine [cytosol] <=> L-Serine [mitochondria] + Sodium [mitochondria] | several | - | - | -
Sulfate:Na+ symporter, mitochondrial | Sodium [cytosol] + Sulfate [cytosol] <=> Sulfate [mitochondria] + Sodium [mitochondria] | several | - | - | -
Spermidine:proton symporter (irreversible), mitochondria | H+ [cytosol] + Spermidine [cytosol] <=> H+ [mitochondria] + Spermidine [mitochondria] | several | - | - | -
Spermidine:proton antiporter (reversible), mitochondria | Spermidine [cytosol] + H+ [mitochondria] <=> H+ [cytosol] + Spermidine [mitochondria] | several | - | - | -
Tetrahydrofolate uptake carrier, mitochondria | H+ [cytosol] + 5,6,7,8-Tetrahydrofolate [cytosol] <=> H+ [mitochondria] + 5,6,7,8-Tetrahydrofolate [mitochondria] | several | - | - | -
Neutral amino acid transporter (thr-L), mitochondrial | Sodium [cytosol] + L-Threonine [cytosol] <=> L-Threonine [mitochondria] + Sodium [mitochondria] | several | - | - | -
Thiosulfate porter, mitochondria | ATP [cytosol] + H2O [cytosol] + Thiosulfate [cytosol] <=> ADP [cytosol] + H+ [cytosol] + Phosphate [cytosol] + Thiosulfate [mitochondria] | several | 3.6.3.25 | - | -
Udp intracellular transport, mitochondria | UDP [cytosol] <=> UDP [mitochondria] | several | - | - | -
Urate permease, mitochondrial | H+ [cytosol] + Urate [cytosol] <=> H+ [mitochondria] + Urate [mitochondria] | several | - | - | -
Urea active transporter, mitochondrial | Sodium [cytosol] + Urea [cytosol] <=> Urea [mitochondria] + Sodium [mitochondria] | several | - | - | -
Utp transport, mitochondria | UTP [cytosol] <=> UTP [mitochondria] | several | - | - | -
Arginine transport, mitochondria | L-Arginine [cytosol] <=> L-Arginine [mitochondria] | several | - | - | -
Mitochondrial basic amino acid transporter, orn for arg-L | Ornithine [cytosol] + L-Arginine [mitochondria] <=> L-Arginine [cytosol] + Ornithine [mitochondria] | several | - | - | -

Subsystem: Transport, mitochondria